# Cardiolipin Biosynthesis CL(i-13:0/i-13:0/19:0/23:0) (SMP0382568)

Organism: Homo sapiens
Category: Metabolite Pathway / Metabolic

## Summary
Cardiolipin (CL) is an important component of the inner mitochondrial membrane where it constitutes about 20% of the total lipid composition. It is essential for the optimal function of numerous enzymes that are involved in mitochondrial energy metabolism (Wikipedia). Cardiolipin biosynthesis occurs mainly in the mitochondria, but there also exists an alternative synthesis route for CDP-diacylglycerol that takes place in the endoplasmic reticulum. This second route may supplement this pathway. All membrane-localized enzymes are coloured dark green in the image. First, dihydroxyacetone phosphate (or glycerone phosphate) from glycolysis is used by the cytosolic enzyme glycerol-3-phosphate dehydrogenase [NAD(+)] to synthesize sn-glycerol 3-phosphate. Second, the mitochondrial outer membrane enzyme glycerol-3-phosphate acyltransferase esterifies an acyl-group to the sn-1 position of sn-glycerol 3-phosphate to form 1-acyl-sn-glycerol 3-phosphate (lysophosphatidic acid or LPA). Third, the enzyme 1-acyl-sn-glycerol-3-phosphate acyltransferase converts LPA into phosphatidic acid (PA or 1,2-diacyl-sn-glycerol 3-phosphate) by esterifying an acyl-group to the sn-2 position of the glycerol backbone. PA is then transferred to the inner mitochondrial membrane to continue cardiolipin synthesis. Fourth, magnesium-dependent phosphatidate cytidylyltransferase catalyzes the conversion of PA into CDP-diacylglycerol. Fifth, CDP-diacylglycerol--glycerol-3-phosphate 3-phosphatidyltransferase synthesizes phosphatidylglycerophosphate (PGP). Sixth, phosphatidylglycerophosphatase and protein-tyrosine phosphatase dephosphorylates PGP to form phosphatidylglycerol (PG). Last, cardiolipin synthase catalyzes the synthesis of cardiolipin by transferring a phosphatidyl group from a second CDP-diacylglycerol to PG. It requires a divalent metal cation cofactor.

## Reactions among these elements
1. Dihydroxyacetone phosphate + NADH => Glycerol 3-phosphate + NAD; enzyme: Glycerol-3-phosphate dehydrogenase [NAD(+)], cytoplasmic (GPD1)
2. Isotridecanoyl-CoA + Glycerol 3-phosphate => Coenzyme A + LysoPA(i-13:0/0:0); enzyme: Glycerol-3-phosphate acyltransferase (GPAM)
3. LysoPA(i-13:0/0:0) + Isotridecanoyl-CoA => PA(i-13:0/i-13:0) + Coenzyme A; enzyme: 1-Acyl-sn-glycerol-3-phosphate acyltransferase epsilon (AGPAT5)
4. Cytidine triphosphate + PA(i-13:0/i-13:0) => Pyrophosphate + CDP-DG(i-13:0/i-13:0); enzyme: Phosphatidate cytidylyltransferase 2 (CDS2)
5. CDP-DG(i-13:0/i-13:0) + Glycerol 3-phosphate => PGP(i-13:0/i-13:0) + Cytidine monophosphate; enzyme: CDP-diacylglycerol--glycerol-3-phosphate 3-phosphatidyltransferase, mitochondrial (PGS1)

## Proteins
Glycerol-3-phosphate dehydrogenase [NAD(+)], cytoplasmic (GPD1, P21695); 1-Acyl-sn-glycerol-3-phosphate acyltransferase epsilon (AGPAT5, Q9NUQ2); Phosphatidate cytidylyltransferase 2 (CDS2, O95674); CDP-diacylglycerol--glycerol-3-phosphate 3-phosphatidyltransferase, mitochondrial (PGS1, Q32NB8); Phosphatidylglycerophosphatase and protein-tyrosine phosphatase 1 (PTPMT1, Q8WUK0); Cardiolipin synthase (CRLS1, Q9UJA2); Glycerol-3-phosphate acyltransferase

## Genes in the diagram
GPAM

## Metabolites
CDP-DG(i-13:0/i-13:0); Coenzyme A; Cytidine monophosphate; Cytidine triphosphate; Dihydroxyacetone phosphate; Glycerol 3-phosphate; Hydrogen Ion; Isotridecanoyl-CoA; LysoPA(i-13:0/0:0); NAD; NADH; PA(i-13:0/i-13:0); PG(16:0/16:0); PGP(i-13:0/i-13:0); Phosphate; Pyrophosphate; Water

## References
PMID 16678169, PMID 21173190, PMID 22409430, PMID 16460752, PMID 24549054, PMID 7772607, PMID 14702039, PMID 17974005